One subsystem of ecoli_k12-draft (kshitijtandon/fisabio-gapseq-workshop), a genome-scale metabolic model of an organism or community that the file does not name: 17 reactions and 10 genes.

1. 4-Carboxymethylenebut-2-en-4-olide lactonohydrolase, EC 3.1.1.45
   H2O + 4-Carboxymethylenebut-2-en-4-olide -> H+ + Maleylacetate  (cytosol)
   Genes: YP_026268.1
   KEGG R03893; MetaNetX MNXR108508

2. 3-oxoadipate:NAD+ oxidoreductase, EC 1.3.1.32
   H+ + NADH + Maleylacetate -> NAD + 3-Oxoadipate  (cytosol)
   Genes: NP_414846.1 or NP_415816.1 or NP_415903.4 or NP_415933.1 or NP_415961.1 or NP_416042.2 or NP_417147.1 or NP_418045.4
   KEGG R02988; MetaNetX MNXR107871

3. 3-oxoadipate:NADP+ oxidoreductase, EC 1.3.1.32
   H+ + NADPH + Maleylacetate -> NADP + 3-Oxoadipate  (cytosol)
   Genes: NP_414846.1 or NP_415816.1 or NP_415903.4 or NP_415933.1 or NP_415961.1 or NP_416042.2 or NP_417147.1 or NP_418045.4
   KEGG R02989; MetaNetX MNXR107872

4. 5-fluoromuconolactone lactonohydrolase, EC 3.1.1.45
   H2O + 5-Fluoromuconolactone <-> 2 H+ + Maleylacetate + F-  (cytosol)
   Genes: YP_026268.1
   KEGG R08120; MetaNetX MNXR111699

5. 4-fluoromuconolactone lactonohydrolase, EC 3.1.1.45
   H2O + 4-Fluoromuconolactone <-> 2 H+ + Maleylacetate + F-  (cytosol)
   Genes: YP_026268.1
   KEGG R08121; MetaNetX MNXR111700

6. Protoanemonin lactonohydrolase, EC 3.1.1.45
   H2O + Protoanemonin -> H+ + cis-Acetylacrylate  (cytosol)
   Genes: YP_026268.1
   KEGG R05510; MetaNetX MNXR109646

7. rxn03801, EC 3.1.1.45
   H2O + cis-2-Chlorodienelactone -> H+ + 2-Chloromaleylacetate  (cytosol)
   Genes: YP_026268.1
   KEGG R05511; MetaNetX MNXR109647

8. cis-1,2-dihydrobenzene-1,2-diol:NAD+ oxidoreductase, EC 1.3.1.19
   NAD + 3,4,6-Trichloro-cis-1,2-dihydroxycyclohexa-3,5-diene -> H+ + NADH + 3,4,6-Trichlorocatechol  (cytosol)
   Genes: NP_417036.1
   KEGG R06832; MetaNetX MNXR110577

9. 4-carboxymethylenebut-2-en-4-olide lactonohydrolase, EC 3.1.1.45
   H2O + 2,5-Dichloro-carboxymethylenebut-2-en-4-olide -> H+ + 2,5-Dichloro-4-oxohex-2-enedioate  (cytosol)
   Genes: YP_026268.1
   KEGG R06835; MetaNetX MNXR110580

10. 4-carboxymethylenebut-2-en-4-olide lactonohydrolase, EC 3.1.1.45
   H2O + trans-4-Carboxymethylenebut-2-en-4-olide -> H+ + Maleylacetate  (cytosol)
   Genes: YP_026268.1
   KEGG R06838; MetaNetX MNXR110582

11. cis-1,2-dihydrobenzene-1,2-diol:NAD+ oxidoreductase, EC 1.3.1.19
   NAD + 3-Chloro-cis-1,2-dihydroxycyclohexa-3,5-diene <-> H+ + NADH + 3-Chlorocatechol  (cytosol)
   Genes: NP_417036.1
   KEGG R06857; MetaNetX MNXR110596

12. 2,3,5-trichlorodienelactone lactonohydrolase, EC 3.1.1.45
   H2O + 2,3,5-Trichlorodienelactone -> H+ + 2,3,5-Trichloromaleylacetate  (cytosol)
   Genes: YP_026268.1

13. dienelactone hydrolase, EC 3.1.1.45
   H2O + 3-Chloro-2-methyldienelactone -> H+ + 3-Chloro-2-methylmaleylacetate  (cytosol)
   Genes: YP_026268.1

14. dienelactone hydrolase, EC 3.1.1.45
   H2O + 2-Chloro-5-methyl-cis-dienelactone -> H+ + 2-Chloro-5-methylmaleylacetate  (cytosol)
   Genes: YP_026268.1

15. maleylacetate reductase, EC 1.3.1.32
   H+ + NADH + 5-Methylmaleylacetate -> NAD + 2-Methyl-3-oxoadipate  (cytosol)
   Genes: NP_414846.1 or NP_415816.1 or NP_415903.4 or NP_415933.1 or NP_415961.1 or NP_416042.2 or NP_417147.1 or NP_418045.4

16. RXN-9854, EC 1.3.1.119
   NAD + (1R,2S)-3,5-dichlorocyclohexa-3,5-diene-1,2-diol -> H+ + NADH + 3,5-Dichlorocatechol  (cytosol)
   Genes: NP_417036.1

17. RXN-9879, EC 1.3.1.119
   NAD + (1R,2S)-3,4-dichlorocyclohexa-3,5-diene-1,2-diol -> H+ + NADH + 3,4-dichlorocatechol  (cytosol)
   Genes: NP_417036.1

Genes: NP_414846.1, NP_415816.1, NP_415903.4, NP_415933.1, NP_415961.1, NP_416042.2, NP_417147.1, NP_418045.4, YP_026268.1, NP_417036.1

Subsystem: 1,4-dichlorobenzene degradation